AGORA2 Acinetobacter haemolyticus TG21157, a genome-scale metabolic model of Acinetobacter haemolyticus TG21157: subsystems with one or two reactions

- 10-Deoxymethymycin + H+ + NADPH + O2 → H2O + Methymycin + NADP+ in the cytosol. 10-deoxymethymycin,reduced ferredoxin:oxygen oxidoreductase (methymycin-forming), encoded by WP_005091261.1.
- 10-Deoxymethymycin + H+ + NADPH + O2 → H2O + NADP+ + Neomethymycin in the cytosol. 10-deoxymethymycin,reduced ferredoxin:oxygen oxidoreductase (neomethymycin-forming), encoded by WP_005091261.1.
Subsystem: Biosynthesis of 12-, 14- and 16-membered macrolides

- 1-Hydroxy-2-naphthoate + 2 H+ + NADH + O2 → 1,2-Naphthalenediol + CO2 + H2O + NAD+ in the cytosol. Salicylate hydroxylase (EC 1.14.13.1), encoded by B795_RS0101630.
- H+ + NADH + O2 + Salicylic acid, o-Hydroxybenzoic acid → Catechol + CO2 + H2O + NAD+ in the cytosol. salicylate,NADH:oxygen oxidoreductase (1-hydroxylating, decarboxylating) (EC 1.14.13.1), encoded by B795_RS0101630.
Subsystem: Polycyclic aromatic hydrocarbon degradation

- 2-Methylbenzaldehyde + H2O + NADP+ ⇌ 2-Methylbenzoic acid + 2 H+ + NADPH in the cytosol. 2-Methylbenzaldehyde: NADP+ Oxidoreductase, encoded by DS737_RS10110.
Subsystem: Xylene degradation

- 3-hydroxypropanoyl-CoA(4-) ⇌ H2O + acryloyl-CoA(4-) in the cytosol. 3-Hydroxypropionyl-CoA hydro-lyase, encoded by WP_008941401.1 or B795_RS0107625 or B795_RS0105445 or B795_RS0106865 or WP_004638222.1 or B795_RS0110950 or WP_008942173.1 or B795_RS0109600 or B795_RS0113975.
- 3-hydroxypropanoyl-CoA(4-) + ADP + phosphate ⇌ 3-hydroxypropionate + ATP + CoA in the cytosol. 3-Hydroxypropionyl-CoA Synthatase, encoded by B795_RS0109605 or B795_RS0102245.
Subsystem: Carbon fixation pathways in prokaryotes

- Apigenin 7-O-beta-D-glucoside + UDP-apiose ⇌ Apigenin 7-O-[beta-D-apiosyl-(1->2)-beta-D-glucoside] + H+ + UDP in the cytosol. UDP-apiose:apigenin 7-O-beta-D-glucoside 2-O-beta-D-apiofuranosyltransferase, encoded by B795_RS0112510.
- H2O + Sucrose → D-Fructose + D-glucose in the cytosol. sucrose hydrolyzing enzyme (EC 3.2.1.26), encoded by B795_RS0107870.
Subsystem: Plant polysaccharide degradation

- (3S)-Citryl-CoA ⇌ Acetyl-CoA + H+ + Oxaloacetate in the cytosol. (3S)-citryl-CoA oxaloacetate-lyase (acetyl-CoA-forming), encoded by B795_RS0101435 or WP_008941792.1.
Subsystem: C5-branched dibasic acid metabolism

- 25(S)-trihydroxycoprostanoyl-CoA + NAD+ ⇌ 3a,7a-Dihydroxy-5b-24-oxocholestanoyl-CoA + H+ + NADH in the cytosol. 3alpha,7alpha,24-trihydroxy-5beta-cholestanoyl-CoA oxidoreductase (NAD), encoded by B795_RS0101265 or WP_008942337.1 or B795_RS0106005 or B795_RS0105445.
- Ergosterol + NADP+ ⇌ Ergosta-5,7,22,24,(28)-tetraen-3beta-ol + H+ + NADPH in the cytosol. ergosterol:NADP+ D24(241)-oxidoreductase, encoded by WP_005082015.1.
Subsystem: Steroid metabolism

- ATP + Ammonium + Peptide diphthine ⇌ ADP + H+ + Peptide diphthamide + phosphate in the cytosol. Diphthine:ammonia ligase (ADP-forming), encoded by WP_005091392.1.
Subsystem: Diphthamide synthesis

- 7alpha,12alpha-Dihydroxy-3-oxochol-4-enoate ⇌ H2O + 12alpha-Hydroxy-3-oxochola-4,6-dienoate in the cytosol. 7alpha,12alpha-dihydroxy-3-oxochol-4-enoate hydro-lyase, encoded by eno.
- 3alpha,7alpha,12alpha,24-Tetrahydroxy-5beta-cholestanoyl-CoA + NAD+ ⇌ 3alpha,7alpha,12alpha-trihydroxy-24-oxo-5beta-cholestan-26-oyl-CoA(4-) + H+ + NADH in the cytosol. rxn03289, encoded by B795_RS0105445 or WP_008942337.1 or B795_RS0101265 or B795_RS0106005.
Subsystem: Bile acid metabolism

- (R)-5-Diphosphomevalonate + ATP → ADP + CO2 + Isopentenyl diphosphate + phosphate in the cytosol. Diphosphomevalonate Decarboxylase, Cytosol, encoded by WP_005091031.1.
- Farnesyl diphosphate ⇌ alpha-Farnesene + Diphosphate in the cytosol. (2E,6E)-farnesyl-diphosphate diphosphate-lyase(alpha-farnesene-forming), encoded by WP_008941425.1 or B795_RS0115355.
Subsystem: Squalene and cholesterol synthesis

- 2-Oxoglutarate + Gibberellin A9 + O2 ⇌ CO2 + Gibberellin A4 + Succinate in the cytosol. (Gibberellin-9),2-oxoglutarate:oxygen oxidoreductase (3beta-hydroxylating), encoded by WP_005084445.1.
- 2-Oxoglutarate + Gibberellin 20 + O2 → CO2 + Gibberellin 1 + Succinate in the cytosol. (Gibberellin-20),2-oxoglutarate:oxygen oxidoreductase (3beta-hydroxylating), encoded by WP_005084445.1.
Subsystem: Diterpenoid biosynthesis

- D-Galactarate → 5-Dehydro-4-deoxy-D-glucarate + H2O in the cytosol. galactarate dehydratase (EC 4.2.1.42), encoded by WP_008942463.1.
- L-gulono-1,4-lactone + H2O ⇌ L-gulonate + H+ in the cytosol. L-Gulono-1,4-lactone lactonohydrolase, encoded by WP_005081501.1.
Subsystem: Ascorbate and aldarate metabolism

- L-Glutamyl-tRNA(Glu) + H+ + NADPH → L-Glutamate 1-semialdehyde + NADP+ + tRNA (Glu) in the cytosol. glutamyl-tRNA reductase (EC 1.2.1.70), encoded by B795_RS0115065 or WP_004638159.1.
- ATP + L-glutamate + tRNA (Glu) → AMP + L-Glutamyl-tRNA(Glu) + Diphosphate in the cytosol. Glutamyl-tRNA synthetase (EC 6.1.1.17), encoded by B795_RS0106365.
Subsystem: tRNA Charging

- H2O + NAD+ + trans-Citral ⇌ Geranic acid + 2 H+ + NADH in the cytosol. geranial:NAD+ oxidoreductase, encoded by asd or B795_RS0104795.
- 3-Hydroxy-5-methylhex-4-enoyl-CoA + NAD+ ⇌ 5-Methyl-3-oxo-4-hexenoyl-CoA + H+ + NADH in the cytosol. 3-hydroxy-5-methylhex-4-enoyl-CoA:NAD+ oxidoreductase, encoded by B795_RS0106005 or B795_RS0101265 or WP_008942337.1 or B795_RS0105445.
Subsystem: Geraniol degradation

- 5(S)-HPETE(1-) + 2 Reduced glutathione → 5(S)-HETE + Oxidized glutathione + H2O in the cytosol. Glutathione Peroxidase (EC 1.11.1.9), encoded by WP_005087200.1 or B795_RS0111925 or B795_RS0101905 or DS737_RS07365 or B795_RS0109815 or WP_004637493.1.
Subsystem: Arachidonic acid metabolism

- H2O + Isochorismate → 2,3-Dihydro-2,3-dihydroxybenzoate + Pyruvate in the cytosol. isochorismatase (EC 3.3.2.1), encoded by WP_005089792.1.
Subsystem: Biosynthesis of siderophore group nonribosomal peptides

- Protein serine ⇌ [Protein]-D-serine in the cytosol. [Protein]-L-serine epimerase, encoded by B795_RS0105065 or WP_008942298.1.
- ATP + Protein histidine → ADP + H+ + Protein N-pros-phosphohistidine in the cytosol. ATP:protein-L-histidine N(pi)-phosphotransferase, encoded by B795_RS0103375 or DS737_RS02345.
Subsystem: Histone phosphorylation

- cis-2-Methyl-5-isopropylhexa-2,5-dienal + H2O + NAD+ ⇌ cis-2-Methyl-5-isopropylhexa-2,5-dienoic acid + 2 H+ + NADH in the cytosol. cis-2-Methyl-5-isopropylhexa-2,5-dienal dehydrogenase, encoded by asd or B795_RS0104795.
- H2O + NAD+ + trans-2-Methyl-5-isopropylhexa-2,5-dienal ⇌ 2 H+ + NADH + trans-2-Methyl-5-isopropylhexa-2,5-dienoic acid in the cytosol. trans-2-Methyl-5-isopropylhexa-2,5-dienal dehydrogenase, encoded by asd or B795_RS0104795.
Subsystem: Limonene and pinene degradation

- H2O + N-Methyl-2-oxoglutaramate ⇌ 2-Oxoglutarate + methylammonium in the cytosol. N-Methyl-2-oxoglutaramate methylamidohydrolase, encoded by DS737_RS08995.
- p-Hydroxyphenylethanolamine ⇌ (4-hydroxyphenyl)acetaldehyde + Ammonium in the cytosol. Octopamine hydro-lyase (deaminating), encoded by DS737_RS02380.
Subsystem: Primary amine metabolism

- Ornithine ⇌ D-ornithinium(1+) in the cytosol. Ornithine racemase, encoded by B795_RS0106005 or B795_RS0105445.
Subsystem: D-Arginine and D-ornithine metabolism

- (Z)-Phenylacetaldehyde oxime ⇌ Benzyl cyanide + H2O in the cytosol. (Z)-phenylacetaldehyde-oxime hydro-lyase, encoded by WP_005092620.1 or B795_RS0109560 or WP_008941723.1 or WP_008940977.1 or B795_RS0113035.
Subsystem: Cyanoamino acid metabolism

- H2O + pantetheine → cysteaminium + (R)-Pantothenate in the cytosol. (R)-Pantetheine Amidohydrolase (EC 3.5.1.92), encoded by B795_RS0107785 or WP_008940887.1.
Subsystem: CoA catabolism

- H2O + Diphosphate → H+ + 2 phosphate in the cytosol. Inorganic Diphosphatase (EC 3.6.1.1), encoded by B795_RS0107385.
Subsystem: Oxidative phosphorylation

- choloyl-CoA(4-) + H2O → Cholate + CoA + H+ in the cytosol. Palmitoyl Coenzyme A Hydrolase, encoded by B795_RS0109605 or B795_RS0102245.
- NAD+ + 5beta-cholestane-3alpha,7alpha,26-triol ⇌ H+ + NADH + 3alpha,7alpha-dihydroxy-5beta-cholestan-26-al in the cytosol. Alcohol Dehydrogenase Bile Acid Biosynthesis, encoded by B795_RS0113485 or WP_008942086.1 or WP_008941498.1 or WP_008941590.1 or B795_RS0100380 or B795_RS0112055.
Subsystem: Bile acid synthesis

- 1,2-Dehydroreticulinium + NADPH ⇌ NADP+ + (R)-Reticuline in the cytosol. (R)-reticuline:NADP+ oxidoreductase, encoded by WP_005088095.1.
Subsystem: Isoquinoline alkaloid biosynthesis

- H2O + Se-Adenosylselenohomocysteine → Adenosine + Selenohomocysteine in the cytosol. Se-Adenosylselenohomocysteine Hydrolase (EC 3.3.1.1), encoded by WP_005089792.1.
- ATP + H2O + Selenide → AMP + phosphate + Selenophosphate in the cytosol. Selenophosphate Synthase (EC 2.7.9.3), encoded by WP_008942108.1.
Subsystem: Selenoamino acid metabolism

- H2O + Hypotaurine + NAD+ ⇌ H+ + NADH + Taurine in the cytosol. Hypotaurine:NAD+ Oxidoreductase, encoded by gorA.
- L-arginine + Taurine ⇌ Ornithine + Taurocyamine in the cytosol. L-arginine:taurine amidinotransferase, encoded by WP_008941317.1 or B795_RS0101830.
Subsystem: Taurine and hypotaurine metabolism